# Vancomycin resistance - Lactiplantibacillus plantarum ZJ316
KEGG pathway lpt01502
Organism: Lactiplantibacillus plantarum ZJ316 (Prokaryotes > Bacteria > Bacilli > Lactiplantibacillus)
Projected from a reference pathway through KEGG orthologs, so not all of it need apply to this organism.
Class: Human Diseases > Drug resistance: antimicrobial

Genes
aad (zj316_0829): D-alanyl-D-alanine dipeptidase [K08641; EC 3.4.13.22]
ddl (zj316_2319): D-alanine--D-alanine ligase [K01921; EC 6.3.2.4]
alr (zj316_0666): Alanine racemase [K01775; EC 5.1.1.1]
murF (zj316_0662): UDP-N-acetylmuramoyl-tripeptide--D-alanyl-D-alanine ligase [K01929; EC 6.3.2.10]
mraY (zj316_2187): Phospho-N-acetylmuramoyl-pentapeptide-transferase [K01000; EC 2.7.8.13]
murG (zj316_2185): UDP-N-acetylglucosamine--N-acetylmuramyl-(pentapeptide) pyrophosphoryl-undecaprenol N-acetylglucosamine transferase [K02563; EC 2.4.1.227]
dacB (zj316_1060): Serine-type D-Ala-D-Ala carboxypeptidase [K07260; EC 3.4.17.14]
